Path2Models BMID000000141999: genome-scale metabolic model of Pseudomonas stutzeri (strain A1501)
Generated automatically from KEGG and MetaCyc with the SuBliMinaL Toolbox for the Path2Models project (PMID 24180668). The file also holds 2109 placeholder transport steps without genes, one for each metabolite, which are not listed.

The model has 2214 reactions, 4153 metabolites and 1850 genes. Metabolites by compartment: intracellular 2060, extracellular 2060, biomass 33.
The model assigns no subsystems; reactions are grouped by the KEGG pathway of their KEGG reaction, so a group may be only a fragment of its pathway. Arrows are two-way because the pipeline did not curate directions.

Subsystems (reactions, genes):
- Reactions with no subsystem: 895, 672
- Purine metabolism: 101, 155
- Pyrimidine metabolism: 69, 86
- Arginine and proline metabolism: 61, 108
- Fatty acid biosynthesis: 44, 24
- Glycolysis / Gluconeogenesis: 43, 70
- Pyruvate metabolism: 43, 84
- Glycine, serine and threonine metabolism: 42, 68
- Porphyrin and chlorophyll metabolism: 36, 56
- Fatty acid degradation: 35, 51
- Cysteine and methionine metabolism: 33, 51
- Pentose phosphate pathway: 32, 60
- Glyoxylate and dicarboxylate metabolism: 32, 77
- Carbon fixation pathways in prokaryotes: 31, 80
- Phenylalanine, tyrosine and tryptophan biosynthesis: 31, 45
- Methane metabolism: 30, 60
- Amino sugar and nucleotide sugar metabolism: 30, 35
- Alanine, aspartate and glutamate metabolism: 30, 56
- Nitrogen metabolism: 30, 65
- Starch and sucrose metabolism: 29, 39
- Valine, leucine and isoleucine degradation: 29, 43
- Folate biosynthesis: 29, 33
- Butanoate metabolism: 27, 49
- Ubiquinone and other terpenoid-quinone biosynthesis: 27, 28
- Citrate cycle (TCA cycle): 26, 38
- Benzoate degradation: 26, 54
- One carbon pool by folate: 26, 25
- Aminoacyl-tRNA biosynthesis: 26, 55
- Fatty acid elongation: 25, 27
- Valine, leucine and isoleucine biosynthesis: 24, 27
- Nicotinate and nicotinamide metabolism: 24, 29
- Carotenoid biosynthesis: 23, 9
- Propanoate metabolism: 22, 38
- Tyrosine metabolism: 22, 30
- Phenylalanine metabolism: 22, 40
- Glutathione metabolism: 21, 38
- Glycerophospholipid metabolism: 21, 39
- Vitamin B6 metabolism: 21, 16
- Carbon fixation in photosynthetic organisms: 19, 31
- Terpenoid backbone biosynthesis: 18, 27
- Pantothenate and CoA biosynthesis: 18, 31
- Lipopolysaccharide biosynthesis: 18, 26
- Biotin metabolism: 18, 17
- Fructose and mannose metabolism: 17, 20
- Tryptophan metabolism: 17, 29
- Lysine biosynthesis: 17, 30
- Peptidoglycan biosynthesis: 14, 22
- Sulfur metabolism: 13, 27
- Fluorobenzoate degradation: 13, 7
- Xylene degradation: 13, 9
- Galactose metabolism: 12, 14
- Biosynthesis of unsaturated fatty acids: 12, 14
- Histidine metabolism: 12, 27
- Thiamine metabolism: 12, 13
- Riboflavin metabolism: 12, 14
- beta-Alanine metabolism: 11, 22
- Chlorocyclohexane and chlorobenzene degradation: 11, 5
- Glycerolipid metabolism: 11, 22
- Lysine degradation: 10, 26
- Cyanoamino acid metabolism: 10, 13
- alpha-Linolenic acid metabolism: 10, 19
- Toluene degradation: 9, 11
- Inositol phosphate metabolism: 8, 11
- Atrazine degradation: 8, 11
- Selenocompound metabolism: 8, 13
- Streptomycin biosynthesis: 8, 20
- Chloroalkane and chloroalkene degradation: 8, 12
- D-Glutamine and D-glutamate metabolism: 7, 23
- Styrene degradation: 7, 10
- Taurine and hypotaurine metabolism: 6, 16
- Phenylpropanoid biosynthesis: 6, 3
- Steroid degradation: 6, 0
- Pentose and glucuronate interconversions: 5, 7
- Geraniol degradation: 5, 7
- C5-Branched dibasic acid metabolism: 5, 9
- Ascorbate and aldarate metabolism: 4, 5
- Aminobenzoate degradation: 4, 10
- Synthesis and degradation of ketone bodies: 4, 13
- Isoquinoline alkaloid biosynthesis: 4, 8
- Polyketide sugar unit biosynthesis: 4, 12
- Lipoic acid metabolism: 4, 2
- Dioxin degradation: 4, 5
- Glucosinolate biosynthesis: 3, 4
- Caprolactam degradation: 3, 11
- Arachidonic acid metabolism: 3, 5
- Limonene and pinene degradation: 3, 6
- Retinol metabolism: 3, 6
- Phosphonate and phosphinate metabolism: 3, 3
- Biosynthesis of siderophore group nonribosomal peptides: 3, 3
- Tropane, piperidine and pyridine alkaloid biosynthesis: 2, 6
- D-Alanine metabolism: 2, 3
- Butirosin and neomycin biosynthesis: 2, 3
- Naphthalene degradation: 2, 4
- Penicillin and cephalosporin biosynthesis: 2, 3
- Linoleic acid metabolism: 2, 2
- Primary bile acid biosynthesis: 2, 2
- Novobiocin biosynthesis: 1, 4
- Polycyclic aromatic hydrocarbon degradation: 1, 4
- Benzoxazinoid biosynthesis: 1, 4
- Biosynthesis of vancomycin group antibiotics: 1, 2
- Tetracycline biosynthesis: 1, 4
- Aflatoxin biosynthesis: 1, 4
- Zeatin biosynthesis: 1, 1
- Biosynthesis of ansamycins: 1, 1
- Ethylbenzene degradation: 1, 2
- Sesquiterpenoid and triterpenoid biosynthesis: 1, 0
- Insect hormone biosynthesis: 1, 0
- Drug metabolism - other enzymes: 1, 2

Biomass reaction BIOMASS_REACTION: glycine + L-tyrosine zwitterion + L-aspartate(1-) + L-lysinium(1+) + L-threonine zwitterion + L-isoleucine zwitterion + L-leucine zwitterion + L-valine zwitterion + L-argininium(1+) + L-asparagine zwitterion + glutamate(1-) + L-glutamine zwitterion + L-proline + L-histidine zwitterion + L-alanine zwitterion + L-serine + L-cysteine zwitterion + L-methionine zwitterion + L-phenylalanine + L-tryptophan zwitterion + AMP + GMP(3-) + CMP + UMP(2-) + dAMP + dGMP(2-) + dCMP(2-) + dTMP + glycogen + ATP => ADP + phosphate + biomass